Cardiolipin Biosynthesis CL(12:0/i-15:0/a-21:0/24:0) (SMP0620956)

Organism: Rattus norvegicus
Category: Metabolite Pathway / Metabolic
Propagated by homology from SMP0194029

Summary
Cardiolipin (CL) is an important component of the inner mitochondrial membrane where it constitutes about 20% of the total lipid composition. It is essential for the optimal function of numerous enzymes that are involved in mitochondrial energy metabolism (Wikipedia). Cardiolipin biosynthesis occurs mainly in the mitochondria, but there also exists an alternative synthesis route for CDP-diacylglycerol that takes place in the endoplasmic reticulum. This second route may supplement this pathway. All membrane-localized enzymes are coloured dark green in the image. First, dihydroxyacetone phosphate (or glycerone phosphate) from glycolysis is used by the cytosolic enzyme glycerol-3-phosphate dehydrogenase [NAD(+)] to synthesize sn-glycerol 3-phosphate. Second, the mitochondrial outer membrane enzyme glycerol-3-phosphate acyltransferase esterifies an acyl-group to the sn-1 position of sn-glycerol 3-phosphate to form 1-acyl-sn-glycerol 3-phosphate (lysophosphatidic acid or LPA). Third, the enzyme 1-acyl-sn-glycerol-3-phosphate acyltransferase converts LPA into phosphatidic acid (PA or 1,2-diacyl-sn-glycerol 3-phosphate) by esterifying an acyl-group to the sn-2 position of the glycerol backbone. PA is then transferred to the inner mitochondrial membrane to continue cardiolipin synthesis. Fourth, magnesium-dependent phosphatidate cytidylyltransferase catalyzes the conversion of PA into CDP-diacylglycerol. Fifth, CDP-diacylglycerol--glycerol-3-phosphate 3-phosphatidyltransferase synthesizes phosphatidylglycerophosphate (PGP). Sixth, phosphatidylglycerophosphatase and protein-tyrosine phosphatase dephosphorylates PGP to form phosphatidylglycerol (PG). Last, cardiolipin synthase catalyzes the synthesis of cardiolipin by transferring a phosphatidyl group from a second CDP-diacylglycerol to PG. It requires a divalent metal cation cofactor.

References
PMID 15057822, PMID 22673903, PMID 15489334, PMID 15632090